D-Amino acid metabolism - Klebsiella pneumoniae subsp. pneumoniae ATCC 43816 KPPR1
KEGG pathway kpt00470
Organism: Klebsiella pneumoniae subsp. pneumoniae ATCC 43816 KPPR1 (Prokaryotes > Bacteria > Enterobacteria > Klebsiella)
Projected from a reference pathway through KEGG orthologs, so not all of it need apply to this organism.
Class: Metabolism > Metabolism of other amino acids

Reactions:
- L-Arginine <=> D-Arginine (R00567, EC 5.1.1.10). Catalysed by amino-acid racemase: VK055_4271.
- L-Alanine <=> D-Alanine (R00401, EC 5.1.1.1). Catalysed by alanine racemase: alr (VK055_0144), alr2 (VK055_3031).
- D-Alanine => D-Alanyl-D-alanine. ATP + 2 D-Alanine <=> ADP + Orthophosphate + D-Alanyl-D-alanine (R01150, EC 6.3.2.4). Catalysed by D-alanine-D-alanine ligase: VK055_2233, ddlB (VK055_2475).
- L-Glutamine <=> D-Glutamine (R00579, EC 5.1.1.10). Catalysed by amino-acid racemase: VK055_4271.
- D-Glutamine => D-Glutamate. D-Glutamine + H2O <=> D-Glutamate + Ammonia (R01579, EC 3.5.1.2). Catalysed by glutaminase: glsA (VK055_0854).
- D-Glutamate => UDP-N-acetylmuramoyl-L-alanyl-D-glutamate. ATP + UDP-N-acetylmuramoyl-L-alanine + D-Glutamate <=> ADP + Orthophosphate + UDP-N-acetylmuramoyl-L-alanyl-D-glutamate (R02783, EC 6.3.2.9). Catalysed by UDP-N-acetylmuramoylalanine--D-glutamate ligase: murD (VK055_2480).
- N-Acetyl-D-glutamate <=> N-Acetyl-L-glutamate (R13097, EC 5.1.1.25). Catalysed by L-Ala-D/L-Glu epimerase / N-acetyl-D-glutamate racemase: VK055_1138.
- L-Glutamate <=> D-Glutamate (R00260, EC 5.1.1.3). Catalysed by glutamate racemase: murI (VK055_3220).
- L-Serine <=> D-Serine (R00589, EC 5.1.1.10). Catalysed by amino-acid racemase: VK055_4271.
- D-Serine <=> Pyruvate. D-Serine <=> Pyruvate + Ammonia (R00221, EC 4.3.1.18). Catalysed by D-serine dehydratase: dsdA (VK055_3384).
- L-Ornithine <=> D-Ornithine (R00672, EC 5.1.1.10). Catalysed by amino-acid racemase: VK055_4271.
- D-Phenylalanine => Phenylpyruvate. D-Phenylalanine + H2O + Quinone <=> Phenylpyruvate + Ammonia + Hydroquinone (R01374, EC 1.4.5.1). Catalysed by D-amino-acid dehydrogenase: VK055_0143, VK055_0284.
- L-Cysteine <=> D-Cysteine (R00903, EC 5.1.1.10). Catalysed by amino-acid racemase: VK055_4271.
- D-Cysteine => Pyruvate. D-Cysteine + H2O <=> Hydrogen sulfide + Ammonia + Pyruvate (R01874, EC 4.4.1.15). Catalysed by D-cysteine desulfhydrase: dcyD (VK055_0027).
- LL-2,6-Diaminoheptanedioate <=> meso-2,6-Diaminoheptanedioate (R02735, EC 5.1.1.7). Catalysed by diaminopimelate epimerase: dapF (VK055_3167).
- meso-2,6-Diaminoheptanedioate => L-Lysine. meso-2,6-Diaminoheptanedioate <=> L-Lysine + CO2 (R00451, EC 4.1.1.20). Catalysed by diaminopimelate decarboxylase: lysA (VK055_4273).
- L-Lysine <=> D-Lysine (R00460, EC 5.1.1.10). Catalysed by amino-acid racemase: VK055_4271.
